Pyruvate metabolism in Ralstonia metallidurans (strain CH34 / ATCC 43123 / DSM 2839)
Subsystem of Path2Models BMID000000140463, a genome-scale metabolic model of Ralstonia metallidurans (strain CH34 / ATCC 43123 / DSM 2839). It holds 49 reactions and 109 genes.
The model assigns no subsystems; reactions are grouped by the KEGG pathway of their KEGG reaction, so a group may be only a fragment of its pathway. Arrows are two-way because the pipeline did not curate directions.

1. Acetyl-CoA:acetyl-CoA C-acetyltransferase (MNXR341_i), EC 2.3.1.16, 2.3.1.9
   CoA + acetoacetyl-CoA(4-) <=> 2 acetyl-CoA(4-)  (intracellular)
   Genes: Rmet_0106 or Rmet_1357 or Rmet_1362 or Rmet_1853 or Rmet_3805 or Rmet_4413 or Rmet_5156 or Rmet_5432 or Rmet_5499 or Rmet_5510

2. acetyl-CoA:enzyme N6-(dihydrolipoyl)lysine S-acetyltransferase (MNXR15075_i), EC 2.3.1.12
   dihydrolipoylprotein + acetyl-CoA(4-) <=> CoA + [Dihydrolipoyllysine-residue acetyltransferase] S-acetyldihydrolipoyllysine  (intracellular)
   Genes: Rmet_1197 or Rmet_4132 or Rmet_1196 or Rmet_1199 or Rmet_2048 or Rmet_2398 or Rmet_4133 or Rmet_4134 or Rmet_4216 or Rmet_4263 or Rmet_4888

3. R03270 (MNXR59470_i), EC 1.2.4.1
   H(+) + [Dihydrolipoyllysine-residue acetyltransferase] S-acetyldihydrolipoyllysine + Thiamine diphosphate <=> 2-Hydroxyethyl-ThPP + Enzyme N6-(lipoyl)lysine  (intracellular)
   Genes: Rmet_1196 or Rmet_4133 or Rmet_4134 or Rmet_4263 or Rmet_1197 or Rmet_1199 or Rmet_2048 or Rmet_2398 or Rmet_4132 or Rmet_4216 or Rmet_4888

4. pyruvate:thiamin diphosphate acetaldehydetransferase (decarboxylating) (MNXR59103_i), EC 1.2.4.1, 2.2.1.6, 4.1.1.1
   H(+) + H(+) + pyruvate + Thiamine diphosphate <=> CO(2) + 2-Hydroxyethyl-ThPP  (intracellular)
   Genes: Rmet_1196 or Rmet_4133 or Rmet_4134 or Rmet_4263 or Rmet_0911 or Rmet_0912 or Rmet_1620 or Rmet_1636 or Rmet_1895 or Rmet_3896 or Rmet_4360 or Rmet_5039 or Rmet_1197 or Rmet_1199 or Rmet_2048 or Rmet_2398 or Rmet_4132 or Rmet_4216 or Rmet_4888 or MetaCyc_GJ5G_2001_MONOMER or MetaCyc_GJ5G_4701_MONOMER or MetaCyc_GJ5G_1251_MONOMER

5. GTP:oxaloacetate carboxy-lyase (adding GTP;phosphoenolpyruvate-forming) (MNXR55831_i), EC 4.1.1.32
   H(+) + oxaloacetate + GTP <=> CO(2) + GDP(2-) + phosphoenolpyruvate  (intracellular)
   Genes: Rmet_3577 or Rmet_2750 or MetaCyc_GJ5G_3831_MONOMER

6. ITP:oxaloacetate carboxy-lyase (adding ITP; phosphoenolpyruvate-forming) (MNXR57656_i), EC 4.1.1.32, 4.1.1.49
   H(+) + CO(2) + phosphoenolpyruvate + IDP <=> ITP(3-) + oxaloacetate  (intracellular)
   Genes: Rmet_3577 or Rmet_2750

7. (S)-malate:NAD+ oxidoreductase (MNXR3464_i), EC 1.1.1.299, 1.1.1.37, 1.1.1.38
   H(+) + NADH(2-) + oxaloacetate <=> NAD(+) + (S)-malate  (intracellular)
   Genes: Rmet_2489 or MetaCyc_GJ5G_2646_MONOMER

8. (S)-malate hydro-lyase (fumarate-forming) (MNXR2338_i), EC 4.2.1.2
   H2O + fumarate(2-) <=> (S)-malate  (intracellular)
   Genes: Rmet_2273 or Rmet_5471 or Rmet_5472 or MetaCyc_GJ5G_5980_MONOMER or MetaCyc_GJ5G_2418_MONOMER

9. (S)-Malate:NADP+ oxidoreductase(oxaloacetate-decarboxylating) (MNXR3471_i), EC 1.1.1.38, 1.1.1.39, 1.1.1.40, 4.1.1.3
   CO(2) + pyruvate + NADPH <=> NADP(+) + (S)-malate  (intracellular)
   Genes: Rmet_0878 or Rmet_3046 or MetaCyc_GJ5G_918_MONOMER

10. (S)-Malate:(acceptor) oxidoreductase (MNXR59231_i), EC 1.1.5.4, 1.1.99.16
   H(+) + FAD + (S)-malate <=> H(+) + FADH2 + oxaloacetate  (intracellular)
   Genes: Rmet_4340

11. Pyruvate:carbon-dioxide ligase (ADP-forming) (MNXR4112_i), EC 6.4.1.1
   pyruvate + ATP + bicarbonate <=> H(+) + oxaloacetate + ADP + phosphate  (intracellular)
   Genes: Rmet_1638 or MetaCyc_GJ5G_1709_MONOMER

12. phosphate:oxaloacetate carboxy-lyase (adding phosphate;phosphoenolpyruvate-forming) (MNXR4381_i), EC 4.1.1.31
   H(+) + oxaloacetate + phosphate <=> CO(2) + H2O + phosphoenolpyruvate  (intracellular)
   Genes: Rmet_2750 or Rmet_3577

13. pyruvate:ubiquinone oxidoreductase (MNXR35807_i), EC 1.2.5.1
   H2O + pyruvate + Ubiquinone <=> CO(2) + acetate + Ubiquinol  (intracellular)
   Genes: Rmet_1899

14. Acetaldehyde:NAD+ oxidoreductase (MNXR657_i), EC 1.17.1.4, 1.2.1.18, 1.2.1.19, 1.2.1.21, 1.2.1.22, 1.2.1.24, 1.2.1.28, 1.2.1.3, 1.2.1.31, 1.2.1.32, 1.2.1.36, 1.2.1.39, 1.2.1.41, 1.2.1.46, 1.2.1.47, 1.2.1.48, 1.2.1.5, 1.2.1.69, 1.2.1.8, 1.5.1.12
   H2O + acetaldehyde + NAD(+) <=> 2 H(+) + NADH(2-) + acetate  (intracellular)
   Genes: Rmet_0677 or Rmet_1898 or Rmet_3207 or Rmet_3632 or Rmet_4856 or Rmet_5017 or Rmet_5128

15. ATP:acetate phosphotransferase (MNXR390_i), EC 2.7.2.1, 2.7.2.15
   acetyl phosphate(2-) + ADP <=> acetate + ATP  (intracellular)
   Genes: Rmet_0562 or MetaCyc_GJ5G_587_MONOMER or MetaCyc_GJ5G_1908_MONOMER

16. Acetyl-CoA hydrolase (MNXR429_i), EC 3.1.2.1
   H2O + acetyl-CoA(4-) <=> H(+) + CoA + acetate  (intracellular)
   Genes: Rmet_4895

17. ATP:acetate adenylyltransferase (MNXR56306_i), EC 6.2.1.1
   H(+) + acetate + ATP <=> diphosphate(3-) + acetyl AMP  (intracellular)
   Genes: Rmet_1061 or Rmet_2270 or Rmet_5743

18. acetyl adenylate:CoA acetyltransferase (MNXR56276_i), EC 6.2.1.1
   H(+) + AMP + acetyl-CoA(4-) <=> CoA + acetyl AMP  (intracellular)
   Genes: Rmet_1061 or Rmet_2270 or Rmet_5743

19. diphosphate:acetate phosphotransferase (MNXR8294_i), EC 2.7.2.12
   acetyl phosphate(2-) + phosphate <=> diphosphate(3-) + acetate  (intracellular)
   Genes: Rmet_0562

20. Acetaldehyde:NADP+ oxidoreductase (MNXR658_i), EC 1.2.1.3, 1.2.1.4, 1.2.1.5
   H2O + NADP(+) + acetaldehyde <=> 2 H(+) + acetate + NADPH  (intracellular)
   Genes: Rmet_0677 or Rmet_1898 or Rmet_3207 or Rmet_3632 or Rmet_4856 or Rmet_5017 or Rmet_5128 or MetaCyc_GJ5G_863_MONOMER

21. Acetyl phosphate phosphohydrolase (MNXR461_i), EC 3.6.1.7
   H2O + acetyl phosphate(2-) <=> H(+) + acetate + phosphate  (intracellular)
   Genes: Rmet_3184

22. Acetate:CoA ligase (ADP-forming) (MNXR9724_i), EC 6.2.1.13
   CoA + acetate + ATP <=> acetyl-CoA(4-) + ADP + phosphate  (intracellular)
   Genes: Rmet_1061 or Rmet_2270 or Rmet_5743 or MetaCyc_GJ5G_4327_MONOMER or MetaCyc_GJ5G_873_MONOMER

23. acetyl-CoA:3-methyl-2-oxobutanoate C-acetyltransferase (thioester-hydrolysing, carboxymethyl-forming) (MNXR3135_i), EC 2.3.3.13, 4.1.3.12
   H2O + acetyl-CoA(4-) + 3-methyl-2-oxobutanoate <=> H(+) + CoA + (2S)-2-isopropylmalate(2-)  (intracellular)
   Genes: Rmet_0918 or Rmet_5887 or MetaCyc_GJ5G_3947_MONOMER or MetaCyc_GJ5G_959_MONOMER

24. acetaldehyde:NAD+ oxidoreductase (CoA-acetylating) (MNXR353_i), EC 1.2.1.10
   H(+) + NADH(2-) + acetyl-CoA(4-) <=> CoA + acetaldehyde + NAD(+)  (intracellular)
   Genes: Rmet_1320 or Rmet_5208 or MetaCyc_GJ5G_5703_MONOMER or MetaCyc_GJ5G_1381_MONOMER

25. (S)-Lactate:NAD+ oxidoreductase (MNXR3215_i), EC 1.1.1.27
   H(+) + NADH(2-) + pyruvate <=> (S)-lactate + NAD(+)  (intracellular)
   Genes: Rmet_0559 or MetaCyc_GJ5G_584_MONOMER

26. (S)-Lactate:ferricytochrome-c 2-oxidoreductase (MNXR3190_i), EC 1.1.2.3
   2 H(+) + pyruvate + 2 ferrocytochrome c <=> (S)-lactate + 2 ferricytochrome c  (intracellular)
   Genes: Rmet_0559

27. (R)-Lactate:ferricytochrome-c 2-oxidoreductase (MNXR1397_i), EC 1.1.2.4
   2 H(+) + pyruvate + 2 ferrocytochrome c <=> 2 ferricytochrome c + (R)-lactate  (intracellular)
   Genes: Rmet_2924

28. (R)-S-Lactoylglutathione hydrolase (MNXR2772_i), EC 3.1.2.6
   H(+) + (R)-lactate + glutathione <=> (R)-S-lactoylglutathionate(1-) + H2O  (intracellular)
   Genes: Rmet_2206 or Rmet_3484 or MetaCyc_GJ5G_2344_MONOMER or MetaCyc_GJ5G_2523_MONOMER

29. (R)-S-Lactoylglutathione methylglyoxal-lyase (isomerizing) (MNXR3231_i), EC 4.4.1.5
   methylglyoxal + glutathione <=> (R)-S-lactoylglutathionate(1-)  (intracellular)
   Genes: Rmet_0442 or MetaCyc_GJ5G_343_MONOMER or MetaCyc_GJ5G_459_MONOMER

30. (R)-Lactate:NAD+ oxidoreductase (MNXR3212_i), EC 1.1.1.28
   H(+) + NADH(2-) + pyruvate <=> (R)-lactate + NAD(+)  (intracellular)

31. (R)-Lactaldehyde:NAD+ 2-oxidoreductase (MNXR3205_i), EC 1.2.1.21, 1.2.1.23
   H2O + NAD(+) + (R)-lactaldehyde <=> 2 H(+) + NADH(2-) + (R)-lactate  (intracellular)

32. enzyme N6-(dihydrolipoyl)lysine:NAD+ oxidoreductase (MNXR60456_i), EC 1.8.1.4
   H(+) + NADH(2-) + Enzyme N6-(lipoyl)lysine <=> dihydrolipoylprotein + NAD(+)  (intracellular)
   Genes: Rmet_1199 or Rmet_2048 or Rmet_2398 or Rmet_4216 or Rmet_4888 or Rmet_2049 or Rmet_2050 or Rmet_1196 or Rmet_1197 or Rmet_4132 or Rmet_4133 or Rmet_4134 or Rmet_4263

33. (R)-Lactaldehyde:NAD+ oxidoreductase (MNXR646_i), EC 1.1.1.21, 1.1.1.78, 1.1.1.79
   H(+) + NADH(2-) + methylglyoxal <=> NAD(+) + (R)-lactaldehyde  (intracellular)
   Genes: Rmet_0118

34. (S)-malate:NAD+ oxidoreductase (decarboxylating) (MNXR3470_i), EC 1.1.1.38, 1.1.1.39, 1.1.1.40, 4.1.1.3
   NAD(+) + (S)-malate <=> NADH(2-) + CO(2) + pyruvate  (intracellular)
   Genes: Rmet_0878 or Rmet_3046 or MetaCyc_GJ5G_918_MONOMER

35. pyruvate:ferredoxin 2-oxidoreductase (CoA-acetylating) (MNXR56605_i), EC 1.2.7.-, 1.2.7.1
   H(+) + CO(2) + reduced ferredoxin + acetyl-CoA(4-) <=> CoA + oxidized ferredoxin + pyruvate  (intracellular)
   Genes: Rmet_1196 or Rmet_1197 or Rmet_1199 or Rmet_2048 or Rmet_2398 or Rmet_4132 or Rmet_4133 or Rmet_4134 or Rmet_4216 or Rmet_4263 or Rmet_4888

36. ATP:pyruvate 2-O-phosphotransferase (MNXR4545_i), EC 2.7.1.40
   pyruvate + ATP <=> H(+) + ADP + phosphoenolpyruvate  (intracellular)
   Genes: Rmet_0502 or Rmet_1519 or Rmet_3452 or Rmet_2110 or Rmet_1453 or MetaCyc_GJ5G_524_MONOMER or MetaCyc_GJ5G_1584_MONOMER or MetaCyc_GJ5G_3696_MONOMER

37. ATP:pyruvate,water phosphotransferase (MNXR4414_i), EC 2.7.9.2
   H2O + pyruvate + ATP <=> 2 H(+) + AMP + phosphoenolpyruvate + phosphate  (intracellular)
   Genes: Rmet_1453 or Rmet_0502 or Rmet_1519 or Rmet_3452 or MetaCyc_GJ5G_1514_MONOMER

38. NTP:pyruvate O2-phosphotransferase (MNXR15015_i), EC 2.7.1.40
   pyruvate + ribonucleoside triphosphate <=> ribonucleoside diphosphate + phosphoenolpyruvate  (intracellular)
   Genes: Rmet_0502 or Rmet_1519 or Rmet_3452 or Rmet_1453

39. ATP:oxaloacetate carboxy-lyase (transphosphorylating;phosphoenolpyruvate-forming) (MNXR4383_i), EC 4.1.1.49
   CO(2) + ADP + phosphoenolpyruvate <=> ATP + oxaloacetate  (intracellular)
   Genes: Rmet_2750 or Rmet_3577 or MetaCyc_GJ5G_3831_MONOMER

40. (S)-Lactate:oxaloacetate oxidoreductase (MNXR6946_i), EC 1.1.99.7
   pyruvate + (S)-malate <=> (S)-lactate + oxaloacetate  (intracellular)
   Genes: Rmet_0559

41. (S)-lactaldehyde:NAD+ oxidoreductase (MNXR3204_i), EC 1.2.1.-, 1.2.1.21, 1.2.1.22
   H2O + (S)-lactaldehyde + NAD(+) <=> 2 H(+) + NADH(2-) + (S)-lactate  (intracellular)

42. oxaloacetate carboxy-lyase (pyruvate-forming) (MNXR3932_i), EC 1.1.1.38, 1.1.1.40, 4.1.1.-, 4.1.1.3
   H(+) + oxaloacetate <=> CO(2) + pyruvate  (intracellular)
   Genes: Rmet_1638 or MetaCyc_GJ5G_1709_MONOMER

43. diphosphate:oxaloacetate carboxy-lyase (transphosphorylating;phosphoenolpyruvate-forming) (MNXR6073_i), EC 4.1.1.38
   CO(2) + phosphoenolpyruvate + phosphate <=> diphosphate(3-) + oxaloacetate  (intracellular)
   Genes: MetaCyc_GJ5G_3831_MONOMER

44. (S)-malate:NADP+ oxidoreductase (MNXR3468_i), EC 1.1.1.299, 1.1.1.82
   H(+) + oxaloacetate + NADPH <=> NADP(+) + (S)-malate  (intracellular)
   Genes: Rmet_2489

45. acetyl-CoA:glyoxylate C-acetyltransferase (thioester-hydrolysing, carboxymethyl-forming) (MNXR3388_i), EC 2.3.3.9, 4.1.3.2
   H2O + acetyl-CoA(4-) + glyoxylate <=> H(+) + CoA + (S)-malate  (intracellular)
   Genes: Rmet_1390 or MetaCyc_GJ5G_1451_MONOMER

46. Acetyl-CoA:formate C-acetyltransferase (MNXR4175_i), EC 1.97.1.4, 2.3.1.54
   CoA + pyruvate <=> acetyl-CoA(4-) + formate  (intracellular)
   Genes: Rmet_1196 or Rmet_1197 or Rmet_1199 or Rmet_2048 or Rmet_2398 or Rmet_4132 or Rmet_4133 or Rmet_4134 or Rmet_4216 or Rmet_4263 or Rmet_4888

47. acetyl-CoA:phosphate acetyltransferase (MNXR4502_i), EC 2.3.1.8
   CoA + acetyl phosphate(2-) <=> acetyl-CoA(4-) + phosphate  (intracellular)
   Genes: Rmet_0563 or MetaCyc_GJ5G_588_MONOMER

48. Acetyl-CoA:carbon-dioxide ligase (ADP-forming) (MNXR358_i), EC 6.4.1.2
   H(+) + malonyl-CoA(5-) + ADP + phosphate <=> acetyl-CoA(4-) + ATP + bicarbonate  (intracellular)
   Genes: Rmet_1087 or Rmet_2464 or Rmet_3064 or Rmet_3065

49. Succinate:ubiquinone oxidoreductase (MNXR35686_i), EC 1.3.5.1
   succinate(2-) + Ubiquinone <=> Ubiquinol + fumarate(2-)  (intracellular)
   Genes: Rmet_2483 or Rmet_2484 or Rmet_2485 or Rmet_2486